# Degradation of flavonoids - Deinococcus sp. D7000
KEGG pathway deid00946
Organism: Deinococcus sp. D7000 (Prokaryotes > Bacteria > Deinococcota > Deinococcus)
Genes are placed on KEGG's reference pathway by orthology. The organism may not use every step.
Only part of this genome's gene assignments is listed here.
Class: Metabolism > Biosynthesis of other secondary metabolites

Flavonoids are polyphenolic compounds with the C6-C3-C6 skeleton structure. Natural flavonoids, including their O-glycoside and C-glycoside forms, are synthesized as plant secondary metabolites and thus ubiquitously found in foods of plant origin. Because of the potential health benefits of dietary flavonoids, there has been much interest in characterizing the involvement of gut microbiome and identifying key metabolites and their interactions. For example, equol metabolized from soy products is known to have estrogenic activity.

## Reactions
  Daidzin => Daidzein. Daidzin + H2O <=> Daidzein + beta-D-Glucose (R13051, EC 3.2.1.21). Catalysed by beta-glucosidase: HLB42_08350; beta-glucosidase: HLB42_08340.
  Genistin => Genistein. Genistin + H2O <=> Genistein + beta-D-Glucose (R13052, EC 3.2.1.21). Catalysed by beta-glucosidase: HLB42_08350; beta-glucosidase: HLB42_08340.
  Isoquercitrin => Quercetin. Isoquercitrin + H2O <=> Quercetin + beta-D-Glucose (R13065, EC 3.2.1.21). Catalysed by beta-glucosidase: HLB42_08350; beta-glucosidase: HLB42_08340.
  Naringenin 7-O-beta-D-glucoside => Naringenin. Naringenin 7-O-beta-D-glucoside + H2O <=> Naringenin + beta-D-Glucose (R13081, EC 3.2.1.21). Catalysed by beta-glucosidase: HLB42_08350; beta-glucosidase: HLB42_08340.
